One subsystem of reduced_model_S1 (LewisLabUCSD/iCHO3K), a genome-scale metabolic model of an organism or community that the file does not name: 44 reactions and 13 genes.

1. chondroitin sulfate A proteoglycan protease, lysosome (endosome)
   h2o + chondroitin sulfate a (galnac4s-glca) proteoglycan -> protein-linked serine residue (glycosaminoglycan attachment site) + chondroitin sulfate a (galnac4s-glca), free chain  (lysosome)
   Genes: Hyal1

2. Beta-N-Acetylhexosaminidase A, Lysosomal
   2 h2o + chondroitin sulfate a (galnac4s-glca), free chain -> proton + sulfate + n-acetyl-d-galactosamine + chondroitin sulfate a (galnac4s-glca), degradation product 2  (lysosome)
   Genes: Hexa or (Hexa and LOC100756663 and LOC100756951 and LOC100766960)

3. beta-glucuronidase, lysosomal
   h2o + chondroitin sulfate a (galnac4s-glca), degradation product 2 -> d-glucuronate + chondroitin sulfate a (galnac4s-glca), degradation product 3  (lysosome)
   Genes: Gusb

4. N-acetylgalactosamine-4-sulfatase, lysosomal
   h2o + chondroitin sulfate a (galnac4s-glca), degradation product 3 <-> proton + sulfate + chondroitin sulfate a (galnac4s-glca), degradation product 4  (lysosome)
   Genes: Arsb

5. beta-N-acetylhexosaminidase, lysosomal
   h2o + chondroitin sulfate a (galnac4s-glca), degradation product 4 -> n-acetyl-d-galactosamine + chondroitin sulfate a (galnac4s-glca), degradation product 5  (lysosome)
   Genes: Hexa or (Hexa and LOC100756663 and LOC100756951 and LOC100766960)

6. degradation of proteoglycan linkage region, lysosomal
   4 h2o + chondroitin sulfate a (galnac4s-glca), degradation product 5 -> proton + 2 d-galactose + d-glucuronate + sulfate + aldehydo-d-xylose  (lysosome)

7. N-acetylgalactosamine-4-sulfatase, lysosomal
   h2o + chondroitin sulfate a (galnac4s-glca), free chain <-> proton + sulfate + chondroitin sulfate a (galnac4s-glca), degradation product 1  (lysosome)
   Genes: Arsb

8. beta-N-acetylhexosaminidase, lysosomal
   h2o + chondroitin sulfate a (galnac4s-glca), degradation product 1 -> n-acetyl-d-galactosamine + chondroitin sulfate a (galnac4s-glca), degradation product 2  (lysosome)
   Genes: Hexa or (Hexa and LOC100756663 and LOC100756951 and LOC100766960)

9. N-acetylgalactosamine-4-sulfatase, lysosomal
   h2o + chondroitin sulfate b / dermatan sulfate (idoa2s-galnac4s), free chain <-> proton + sulfate + chondroitin sulfate b / dermatan sulfate (idoa2s-galnac4s), degradation product 1  (lysosome)
   Genes: Arsb

10. beta-N-acetylhexosaminidase, lysosomal
   h2o + chondroitin sulfate b / dermatan sulfate (idoa2s-galnac4s), degradation product 1 -> n-acetyl-d-galactosamine + chondroitin sulfate b / dermatan sulfate (idoa2s-galnac4s), degradation product 2  (lysosome)
   Genes: Hexa or (Hexa and LOC100756663 and LOC100756951 and LOC100766960)

11. iduronate-2-sulfatase, lysosomal
   h2o + chondroitin sulfate b / dermatan sulfate (idoa2s-galnac4s), degradation product 2 -> proton + sulfate + chondroitin sulfate b / dermatan sulfate (idoa2s-galnac4s), degradation product 3  (lysosome)
   Genes: Ids

12. alpha-L-iduronidase, lysosomal
   h2o + chondroitin sulfate b / dermatan sulfate (idoa2s-galnac4s), degradation product 3 -> l-iduronate + chondroitin sulfate a (galnac4s-glca), degradation product 3  (lysosome)
   Genes: Idua

13. N-acetylgalactosamine-4-sulfatase, lysosomal
   h2o + chondroitin sulfate e (galnac4,6dis-glca), free chain <-> proton + sulfate + chondroitin sulfate e (galnac4,6dis-glca), degradation product 1  (lysosome)
   Genes: Arsb

14. N-acetylgalactosamine-6-sulfatase, lysosomal
   h2o + chondroitin sulfate e (galnac4,6dis-glca), degradation product 1 <-> proton + sulfate + chondroitin sulfate e (galnac4,6dis-glca), degradation product 2  (lysosome)
   Genes: Ctsa and Glb1 and Galns and Neu1

15. beta-N-acetylhexosaminidase, lysosomal
   h2o + chondroitin sulfate e (galnac4,6dis-glca), degradation product 2 -> n-acetyl-d-galactosamine + chondroitin sulfate e (galnac4,6dis-glca), degradation product 3  (lysosome)
   Genes: Hexa or (Hexa and LOC100756663 and LOC100756951 and LOC100766960)

16. beta-glucuronidase, lysosomal
   h2o + chondroitin sulfate e (galnac4,6dis-glca), degradation product 3 -> d-glucuronate + chondroitin sulfate e (galnac4,6dis-glca), degradation product 4  (lysosome)
   Genes: Gusb

17. Beta-N-Acetylhexosaminidase A, Lysosomal
   3 h2o + chondroitin sulfate e (galnac4,6dis-glca), degradation product 4 -> 2 proton + 2 sulfate + n-acetyl-d-galactosamine + chondroitin sulfate e (galnac4,6dis-glca), degradation product 7  (lysosome)
   Genes: Hexa or (Hexa and LOC100756663 and LOC100756951 and LOC100766960)

18. degradation of proteoglycan linkage region, lysosomal
   5 h2o + chondroitin sulfate e (galnac4,6dis-glca), degradation product 7 -> 2 proton + 2 d-galactose + d-glucuronate + 2 sulfate + aldehydo-d-xylose  (lysosome)

19. N-acetylgalactosamine-4-sulfatase, lysosomal
   h2o + chondroitin sulfate e (galnac4,6dis-glca), degradation product 4 <-> proton + sulfate + chondroitin sulfate e (galnac4,6dis-glca), degradation product 5  (lysosome)
   Genes: Arsb

20. N-acetylgalactosamine-6-sulfatase, lysosomal
   h2o + chondroitin sulfate e (galnac4,6dis-glca), degradation product 5 <-> proton + sulfate + chondroitin sulfate e (galnac4,6dis-glca), degradation product 6  (lysosome)
   Genes: Ctsa and Glb1 and Galns and Neu1

21. beta-N-acetylhexosaminidase, lysosomal
   h2o + chondroitin sulfate e (galnac4,6dis-glca), degradation product 6 -> n-acetyl-d-galactosamine + chondroitin sulfate e (galnac4,6dis-glca), degradation product 7  (lysosome)
   Genes: Hexa or (Hexa and LOC100756663 and LOC100756951 and LOC100766960)

22. N-acetylgalactosamine-6-sulfatase, lysosomal
   h2o + chondroitin sulfate c (galnac6s-glca), free chain <-> proton + sulfate + chondroitin sulfate c (galnac6s-glca), degradation product 1  (lysosome)
   Genes: Ctsa and Glb1 and Galns and Neu1

23. beta-N-acetylhexosaminidase, lysosomal
   h2o + chondroitin sulfate c (galnac6s-glca), degradation product 1 -> n-acetyl-d-galactosamine + chondroitin sulfate c (galnac6s-glca), degradation product 2  (lysosome)
   Genes: Hexa or (Hexa and LOC100756663 and LOC100756951 and LOC100766960)

24. beta-glucuronidase, lysosomal
   h2o + chondroitin sulfate c (galnac6s-glca), degradation product 2 -> d-glucuronate + chondroitin sulfate c (galnac6s-glca), degradation product 3  (lysosome)
   Genes: Gusb

25. Beta-N-Acetylhexosaminidase A, Lysosomal
   2 h2o + chondroitin sulfate c (galnac6s-glca), degradation product 3 -> proton + sulfate + n-acetyl-d-galactosamine + chondroitin sulfate c (galnac6s-glca), degradation product 5  (lysosome)
   Genes: Hexa or (Hexa and LOC100756663 and LOC100756951 and LOC100766960)

26. degradation of proteoglycan linkage region, lysosomal
   4 h2o + chondroitin sulfate c (galnac6s-glca), degradation product 5 -> proton + 2 d-galactose + d-glucuronate + sulfate + aldehydo-d-xylose  (lysosome)

27. N-acetylgalactosamine-6-sulfatase, lysosomal
   h2o + chondroitin sulfate c (galnac6s-glca), degradation product 3 <-> proton + sulfate + chondroitin sulfate c (galnac6s-glca), degradation product 4  (lysosome)
   Genes: Ctsa and Glb1 and Galns and Neu1

28. beta-N-acetylhexosaminidase, lysosomal
   h2o + chondroitin sulfate c (galnac6s-glca), degradation product 4 -> n-acetyl-d-galactosamine + chondroitin sulfate c (galnac6s-glca), degradation product 5  (lysosome)
   Genes: Hexa or (Hexa and LOC100756663 and LOC100756951 and LOC100766960)

29. N-acetylgalactosamine-6-sulfatase, lysosomal
   h2o + chondroitin sulfate d (glcnac6s-glca2s), free chain <-> proton + sulfate + chondroitin sulfate d (glcnac6s-glca2s), degradation product 1  (lysosome)
   Genes: Ctsa and Glb1 and Galns and Neu1

30. beta-N-acetylhexosaminidase, lysosomal
   h2o + chondroitin sulfate d (glcnac6s-glca2s), degradation product 1 -> n-acetyl-d-galactosamine + chondroitin sulfate d (glcnac6s-glca2s), degradation product 2  (lysosome)
   Genes: Hexa or (Hexa and LOC100756663 and LOC100756951 and LOC100766960)

31. glucuronate-2-sulfatase, lysosomal
   h2o + chondroitin sulfate d (glcnac6s-glca2s), degradation product 2 -> proton + sulfate + chondroitin sulfate d (glcnac6s-glca2s), degradation product 3  (lysosome)

32. beta-glucuronidase, lysosomal
   h2o + chondroitin sulfate d (glcnac6s-glca2s), degradation product 3 -> d-glucuronate + chondroitin sulfate d (glcnac6s-glca2s), degradation product 4  (lysosome)
   Genes: Gusb

33. Beta-N-Acetylhexosaminidase A, Lysosomal
   2 h2o + chondroitin sulfate d (glcnac6s-glca2s), degradation product 4 -> proton + sulfate + n-acetyl-d-galactosamine + chondroitin sulfate d (glcnac6s-glca2s), degradation product 6  (lysosome)
   Genes: Hexa or (Hexa and LOC100756663 and LOC100756951 and LOC100766960)

34. glucuronate-2-sulfatase, lysosomal
   h2o + chondroitin sulfate d (glcnac6s-glca2s), degradation product 6 -> proton + sulfate + chondroitin sulfate c (galnac6s-glca), degradation product 5  (lysosome)

35. N-acetylgalactosamine-6-sulfatase, lysosomal
   h2o + chondroitin sulfate d (glcnac6s-glca2s), degradation product 4 <-> proton + sulfate + chondroitin sulfate d (glcnac6s-glca2s), degradation product 5  (lysosome)
   Genes: Ctsa and Glb1 and Galns and Neu1

36. beta-N-acetylhexosaminidase, lysosomal
   h2o + chondroitin sulfate d (glcnac6s-glca2s), degradation product 5 -> n-acetyl-d-galactosamine + chondroitin sulfate d (glcnac6s-glca2s), degradation product 6  (lysosome)
   Genes: Hexa or (Hexa and LOC100756663 and LOC100756951 and LOC100766960)

37. chondroitin sulfate B proteoglycan protease, lysosome (endosome)
   h2o + chondroitin sulfate b / dermatan sulfate (idoa2s-galnac4s) proteoglycan -> protein-linked serine residue (glycosaminoglycan attachment site) + chondroitin sulfate b / dermatan sulfate (idoa2s-galnac4s), free chain  (lysosome)
   Genes: Hyal1

38. Beta-N-Acetylhexosaminidase A, Lysosomal
   2 h2o + chondroitin sulfate b / dermatan sulfate (idoa2s-galnac4s), free chain -> proton + sulfate + n-acetyl-d-galactosamine + chondroitin sulfate b / dermatan sulfate (idoa2s-galnac4s), degradation product 2  (lysosome)
   Genes: Hexa or (Hexa and LOC100756663 and LOC100756951 and LOC100766960)

39. chondroitin sulfate C proteoglycan protease, lysosome (endosome)
   h2o + chondroitin sulfate c (galnac6s-glca) proteoglycan -> protein-linked serine residue (glycosaminoglycan attachment site) + chondroitin sulfate c (galnac6s-glca), free chain  (lysosome)
   Genes: Hyal1

40. Beta-N-Acetylhexosaminidase A, Lysosomal
   2 h2o + chondroitin sulfate c (galnac6s-glca), free chain -> proton + sulfate + n-acetyl-d-galactosamine + chondroitin sulfate c (galnac6s-glca), degradation product 2  (lysosome)
   Genes: Hexa or (Hexa and LOC100756663 and LOC100756951 and LOC100766960)

41. chondroitin sulfate D proteoglycan protease, lysosome (endosome)
   h2o + chondroitin sulfate d (glcnac6s-glca2s) proteoglycan -> protein-linked serine residue (glycosaminoglycan attachment site) + chondroitin sulfate d (glcnac6s-glca2s), free chain  (lysosome)
   Genes: Hyal1

42. Beta-N-Acetylhexosaminidase A, Lysosomal
   2 h2o + chondroitin sulfate d (glcnac6s-glca2s), free chain -> proton + sulfate + n-acetyl-d-galactosamine + chondroitin sulfate d (glcnac6s-glca2s), degradation product 2  (lysosome)
   Genes: Hexa or (Hexa and LOC100756663 and LOC100756951 and LOC100766960)

43. chondroitin sulfate E proteoglycan protease, lysosome (endosome)
   h2o + chondroitin sulfate e (galnac4,6dis-glca) proteoglycan -> protein-linked serine residue (glycosaminoglycan attachment site) + chondroitin sulfate e (galnac4,6dis-glca), free chain  (lysosome)
   Genes: Hyal1

44. Beta-N-Acetylhexosaminidase A, Lysosomal
   3 h2o + chondroitin sulfate e (galnac4,6dis-glca), free chain -> 2 proton + 2 sulfate + n-acetyl-d-galactosamine + chondroitin sulfate e (galnac4,6dis-glca), degradation product 3  (lysosome)
   Genes: Hexa or (Hexa and LOC100756663 and LOC100756951 and LOC100766960)

Subsystem: CHONDROITIN SULFATE DEGRADATION